genericHuman2 (SysBioChalmers/LiverCellMetabolismSimulation): Glucocorticoid biosynthesis
Organism: Homo sapiens
11 reactions and 10 genes.

1. 3Beta-Hydroxy-Delta5-Steroid Dehydrogenase (HMR_1979), EC 1.1.1.145
   NAD+ + pregnenolone => H+ + NADH + pregn-5-ene-3,20-dione  (cytosol)
   Genes: HSD3B1 or HSD3B2 Closed in the default model.

2. Steroid Delta-Isomerase (HMR_1980), EC 5.3.3.1
   pregn-5-ene-3,20-dione => progesterone  (cytosol)
   Genes: HSD3B1 or HSD3B2 Closed in the default model.

3. Steroid 17Alpha-Monooxygenase (HMR_1981), EC 1.14.99.9
   H+ + NADPH + O2 + progesterone => 17alpha-hydroxyprogesterone + H2O + NADP+  (cytosol)
   Genes: CYP17A1

4. HMR_1985, EC 1.14.99.-
   17alpha-hydroxyprogesterone + H+ + NADPH + O2 => 4-androstene-3,17-dione + acetate + H2O + NADP+  (cytosol)
   Genes: CYP17A1 or BCO2

5. Steroid 21-Monooxygenase (HMR_1988), EC 1.14.99.10
   17alpha-hydroxyprogesterone + H+ + NADPH + O2 => 11-deoxycortisol + H2O + NADP+  (cytosol)
   Genes: ENSG00000198457 or CYP21A2 or ENSG00000235134

6. HMR_1987, EC 1.14.99.-
   17alpha-hydroxyprogesterone + H+ + NADPH + O2 => 4-androstene-3,17-dione + acetate + H2O + NADP+  (endoplasmic reticulum)
   Genes: CYP17A1 or BCO2 Closed in the default model.

7. HMR_1995, EC 1.14.15.4
   11-deoxycortisol + H+ + NADPH + O2 => cortisol + H2O + NADP+  (mitochondrion)
   Genes: CYP11B1 or CYP11B2 Closed in the default model.

8. HMR_2000, EC 1.14.15.4, 1.14.99.-
   cortisol + H+ + NADPH + O2 => 11beta-hydroxyandrost-4-ene-3,17-dione + acetate + H2O + NADP+  (mitochondrion)
   Genes: CYP17A1 or CYP11B1 or CYP11B2 or BCO2 Closed in the default model.

9. 11Beta-Hydroxysteroid Dehydrogenase (HMR_1996), EC 1.1.1.146
   cortisol + NADP+ => cortisone + H+ + NADPH  (cytosol)
   Genes: HSD11B1 Closed in the default model.

10. HMR_1999, EC 1.14.15.4, 1.14.99.9
   cortisol + H+ + NADPH + O2 => 11beta-hydroxyandrost-4-ene-3,17-dione + acetate + H2O + NADP+  (cytosol)
   Genes: CYP17A1 or CYP11B1 or CYP11B2 or BCO2 Closed in the default model.

11. HMR_2001, EC 1.14.15.4, 1.14.99.-
   cortisol + H+ + NADPH + O2 => 11beta-hydroxyandrost-4-ene-3,17-dione + acetate + H2O + NADP+  (endoplasmic reticulum)
   Genes: CYP17A1 or CYP11B1 or CYP11B2 or BCO2 Closed in the default model.

Genes: HSD3B1, HSD3B2, CYP17A1, BCO2, ENSG00000198457, CYP21A2, ENSG00000235134, CYP11B1, CYP11B2, HSD11B1